Chlorocyclohexane and chlorobenzene degradation in an organism or community that the file does not name
Subsystem of BPE_RA12 (Devlin-Moyer/macaw), a genome-scale metabolic model of an organism or community that the file does not name. It holds 9 reactions and 4 genes.

1. 4-Carboxymethylenebut-2-en-4-olide lactonohydrolase (R03893), EC 3.1.1.45
   H2O + cis-4-Carboxymethylenebut-2-en-4-olide <=> 2-Maleylacetate  (system)
   Genes: BP1256 or BP2713

2. 4-carboxymethylenebut-2-en-4-olide lactonohydrolase (R06838), EC 3.1.1.45
   H2O + trans-4-Carboxymethylenebut-2-en-4-olide <=> 2-Maleylacetate  (system)
   Genes: BP1256 or BP2713

3. Chloroacetic acid halidohydrolase (R05287), EC 3.8.1.2, 3.8.1.3
   H2O + Chloroacetic acid <=> Glycolate + Hydrochloric acid  (system)
   Genes: BP2017

4. rxn03719 (R05419), EC 1.14.11.-
   Oxygen + 2-Oxoglutarate + 2,4-Dichlorophenoxyacetate <=> CO2 + Succinate + Glyoxylate + 2,4-Dichlorophenol  (system)
   Genes: BP1665

5. rxn03786 (R05493), EC 1.14.11.-
   Oxygen + 2-Oxoglutarate + 4-Chlorophenoxyacetate <=> CO2 + Succinate + Glyoxylate + 4-Chlorophenol  (system)
   Genes: BP1665

6. Protoanemonin lactonohydrolase (R05510), EC 3.1.1.45
   H2O + Protoanemonin <=> cis-Acetylacrylate  (system)
   Genes: BP1256 or BP2713

7. rxn03801 (R05511), EC 3.1.1.45
   H2O + cis-2-Chloro-4-carboxymethylenebut-2-en-1,4-olide <=> 2-Chloromaleylacetate  (system)
   Genes: BP1256 or BP2713

8. 4-carboxymethylenebut-2-en-4-olide lactonohydrolase (R06835), EC 3.1.1.45
   H2O + 2,5-Dichloro-carboxymethylenebut-2-en-4-olide <=> 2,5-Dichloro-4-oxohex-2-enedioate  (system)
   Genes: BP1256 or BP2713

9. 2,3,5-trichlorodienelactone lactonohydrolase (R09136), EC 3.1.1.45
   H2O + 2,3,5-Trichlorodienelactone <=> 2,3,5-Trichloromaleylacetate  (system)
   Genes: BP1256 or BP2713

Genes: BP1256, BP2713, BP2017, BP1665